Fatty acid activation in Bacteroides thetaiotaomicron VPI-5482
Subsystem of iexGF_MM_BT (opencobra/cobratoolbox), a genome-scale metabolic model of Bacteroides thetaiotaomicron VPI-5482. It holds 37 reactions and 12 genes.

reaction | equation | compartment | EC | gene rule | PMID
fatty-acid--CoA ligase (tetradecanoate) | MMatp + MMcoa + MMttdca -> MMamp + MMppi + MMtdcoa | cytosol | - | 74205.1 | -
fatty-acid--CoA ligase | MMatp + MMcoa + MMptdca <-> MMamp + MMppi + MMptdcacoa | cytosol | - | 74205.1 or 50790.1 or 14081.1 or 22305.2 or 22305.1 or 74205.2 | -
fatty-acid--CoA ligase (hexadecenoate) | MMatp + MMcoa + MMhdcea <-> MMamp + MMppi + MMhdcoa | cytosol | - | 14081.1 | -
fatty-acid--CoA ligase | MMatp + MMcoa + MMhpdca <-> MMamp + MMppi + MMhpdcacoa | cytosol | - | 74205.1 or 50790.1 or 14081.1 or 22305.2 or 22305.1 or 74205.2 | -
fatty-acid--CoA ligase | MMatp + MMcoa + MMvacc <-> MMamp + MMppi + MMvacccoa | cytosol | - | 14081.1 | -
fatty-acid--CoA ligase | MMatp + MMcoa + MMelaid <-> MMamp + MMppi + MMod2coa | cytosol | - | 14081.1 | -
fatty-acid--CoA ligase | MMatp + MMcoa + MMlnlc <-> MMamp + MMppi + MMlnlccoa | cytosol | - | 14081.1 | -
fatty-acid--CoA ligase | MMatp + MMcoa + MMlneldc <-> MMamp + MMppi + MMlneldccoa | cytosol | - | 14081.1 | -
fatty-acid--CoA ligase | MMatp + MMcoa + MMlnlncg <-> MMamp + MMppi + MMlnlncgcoa | cytosol | - | 14081.1 | -
fatty-acid--CoA ligase | MMatp + MMcoa + MMlnlnca <-> MMamp + MMppi + MMlnlncacoa | cytosol | - | 14081.1 | -
fatty-acid--CoA ligase | MMatp + MMcoa + MMstrdnc <-> MMamp + MMppi + MMstrdnccoa | cytosol | - | 14081.1 | -
fatty-acid--CoA ligase | MMatp + MMcoa + MMarach <-> MMamp + MMppi + MMarachcoa | cytosol | - | 14081.1 | -
fatty-acid--CoA ligase | MMatp + MMcoa + MMdlnlcg <-> MMamp + MMppi + MMdlnlcgcoa | cytosol | - | 14081.1 | -
fatty-acid--CoA ligase | MMatp + MMcoa + MMarachd <-> MMamp + MMppi + MMarachdcoa | cytosol | - | 14081.1 | -
fatty-acid--CoA ligase | MMatp + MMcoa + MMeicostet <-> MMamp + MMppi + MMeicostetcoa | cytosol | - | 14081.1 | -
fatty-acid--CoA ligase | MMatp + MMcoa + MMtmndnc <-> MMamp + MMppi + MMtmndnccoa | cytosol | - | 14081.1 | -
fatty-acid--CoA ligase | MMatp + MMcoa + MMphyt <-> MMamp + MMppi + MMphytcoa | cytosol | - | 26458.1 | -
fatty-acid--CoA ligase | MMatp + MMcoa + MMadrn <-> MMamp + MMppi + MMadrncoa | cytosol | - | 14081.1 | -
fatty-acid--CoA ligase | MMatp + MMcoa + MMdcsptn1 <-> MMamp + MMppi + MMdcsptn1coa | cytosol | - | 14081.1 | -
fatty-acid--CoA ligase | MMatp + MMcoa + MMclpnd <-> MMamp + MMppi + MMclpndcoa | cytosol | - | 14081.1 | -
fatty-acid--CoA ligase | MMatp + MMcoa + MMcrvnc <-> MMamp + MMppi + MMc226coa | cytosol | - | 14081.1 | -
fatty-acid--CoA ligase | MMatp + MMcoa + MMlgnc <-> MMamp + MMppi + MMlgnccoa | cytosol | - | 14081.1 | -
fatty-acid--CoA ligase | MMatp + MMcoa + MMnrvnc <-> MMamp + MMppi + MMnrvnccoa | cytosol | - | 14081.1 | -
fatty-acid--CoA ligase | MMatp + MMcoa + MMtettet6 <-> MMamp + MMppi + MMtettet6coa | cytosol | - | 14081.1 | -
fatty-acid--CoA ligase | MMatp + MMcoa + MMtetpent6 <-> MMamp + MMppi + MMtetpent6coa | cytosol | - | 14081.1 | -
fatty-acid--CoA ligase | MMatp + MMcoa + MMtetpent3 <-> MMamp + MMppi + MMtetpent3coa | cytosol | - | 14081.1 | -
fatty-acid--CoA ligase | MMatp + MMcoa + MMtethex3 <-> MMamp + MMppi + MMtethex3coa | cytosol | - | 14081.1 | -
fatty-acid--CoA ligase (n-C26:0) | MMatp + MMcoa + MMhexc <-> MMamp + MMppi + MMhexccoa | cytosol | - | 14081.1 | -
C160 fatty acid activation | MMatp + MMcoa + MMhdca -> MMamp + MMppi + MMpmtcoa | cytosol | - | 433256.1 or 74205.1 or 14081.1 or 22305.2 or 22305.1 or 74205.2 | -
C180 fatty acid activation | MMatp + MMcoa + MMocdca -> MMamp + MMppi + MMstcoa | cytosol | - | 433256.1 or 74205.1 or 14081.1 or 22305.2 or 22305.1 or 74205.2 | -
C181 fatty acid activation | MMatp + MMcoa + MMocdcea -> MMamp + MMppi + MModecoa | cytosol | - | 74205.1 or 14081.1 or 74205.2 | -
fatty-acid--CoA ligase | MMatp + MMcoa + MMprist -> MMamp + MMppi + MMpristcoa | cytosol | - | 26458.1 | -
arachidonic acid activation | MMatp + MMcoa + MMarachd -> MMamp + MMppi + MMarachdcoa | cytosol | - | 50790.1 or 74205.1 or 50790.2 or 14081.1 or 22305.2 or 22305.1 or 74205.2 | -
C226 fatty acid activation | MMatp + MMcoa + MMcrvnc -> MMamp + MMppi + MMc226coa | cytosol | - | - | -
fatty-acid--CoA ligase (butanoate), mitochondrial | MMcoa + MMatp + MMbut -> MMamp + MMppi + MMbtcoa | mitochondrion | - | 117147.1 | -
fatty-acid--CoA ligase (octanoate) | MMatp + MMcoa + MMocta -> MMamp + MMppi + MMoccoa | cytosol | - | 74205.1 or 74205.2 | -
Beta oxidation  fatty acid | 4 MMh2o + 4 MMcoa + 4 MMnad + 3 MMfad + MMhdd2coa -> 4 MMh + 4 MMnadh + 4 MMaccoa + 3 MMfadh2 + MMoccoa | mitochondrion | - | 11364.1 or 11409.1 | -

Genes: 74205.1, 50790.1, 14081.1, 22305.2, 22305.1, 74205.2, 433256.1, 26458.1, 50790.2, 117147.1, 11364.1, 11409.1